One subsystem of AGORA2 Salmonella enterica subsp enterica serovar Enteritidis str 648901 39 2, a genome-scale metabolic model of Salmonella enterica subsp enterica serovar Enteritidis str 648901 39 2, version 2.01: 4 reactions and 7 genes.

- (R)-5-Diphosphomevalonate + ATP => ADP + CO2 + Isopentenyl diphosphate + phosphate in the cytosol. Diphosphomevalonate Decarboxylase, Cytosol, encoded by WP_000137619.1.
- Isopentenyl diphosphate <=> Dimethylallyl diphosphate in the cytosol. Isopentenyl-Diphosphate D-Isomerase (EC 5.3.3.2), encoded by SEEE1616_RS36770 or WP_000133994.1.
- Farnesyl diphosphate <=> alpha-Farnesene + Diphosphate in the cytosol. (2E,6E)-farnesyl-diphosphate diphosphate-lyase(alpha-farnesene-forming), encoded by WP_000918457.1 or SEEE1616_RS44080.
- ATP + (R)-mevalonate => (R)-5-phosphonatomevalonate(3-) + ADP + H+ in the cytosol. Mevalonate Kinase (ATP) Cytosol, encoded by WP_001219273.1 or SEEE1616_RS43580.

Genes: WP_000137619.1, WP_000918457.1, SEEE1616_RS44080, SEEE1616_RS36770, WP_000133994.1, WP_001219273.1, SEEE1616_RS43580

Subsystem: Squalene and cholesterol synthesis